Arnold2014_WT_Cntl_Loopless_Rmin (HAHerrmann/FluxSamplingCol0Fum2): Exchange and demand reactions
Organism: Arabidopsis thaliana
3 reactions.

Boundary reactions, cytosol, leaves the system: Malate; Fumarate.
Boundary reactions, chloroplast, leaves the system: Starch, X+1 glucose units.